# Microbial metabolism in diverse environments - Pseudonocardia petroleophila (part 3 of 3)
KEGG pathway ppel01120
Organism: Pseudonocardia petroleophila (Prokaryotes > Bacteria > Actinomycetota > Pseudonocardia)
Projected from a reference pathway through KEGG orthologs, so not all of it need apply to this organism.

Further reactions
  Pyridoxine <=> Pyridoxal. Pyridoxine + NADP+ <=> Pyridoxal + NADPH + H+ (R01708, EC 1.1.1.65). Catalysed by pyridoxine 4-dehydrogenase: H6H00_09860.
  Pyridoxamine <=> Pyridoxal. Pyridoxamine + H2O + Oxygen <=> Pyridoxal + Ammonia + Hydrogen peroxide (R01710, EC 1.4.3.5). Catalysed by pyridoxamine 5'-phosphate oxidase: pdxH (H6H00_05245).
  Pyridoxine <=> Pyridoxal. Pyridoxine + Oxygen <=> Pyridoxal + Hydrogen peroxide (R01711, EC 1.4.3.5). Catalysed by pyridoxamine 5'-phosphate oxidase: pdxH.
  L-Homoserine <=> O-Phospho-L-homoserine. ATP + L-Homoserine <=> ADP + O-Phospho-L-homoserine (R01771, EC 2.7.1.39). Catalysed by homoserine kinase: H6H00_13865.
  O-Phospho-L-homoserine <=> L-Threonine. O-Phospho-L-homoserine + H2O <=> L-Threonine + Orthophosphate (R01466, EC 4.2.3.1). Catalysed by threonine synthase: H6H00_13860, H6H00_16025, H6H00_17835.
  L-Threonine <=> Glycine. L-Threonine <=> Glycine + Acetaldehyde (R00751, EC 4.1.2.48). Catalysed by threonine aldolase: H6H00_06215.
  L-Homoserine <=> L-Aspartate 4-semialdehyde. L-Homoserine + NAD+ <=> L-Aspartate 4-semialdehyde + NADH + H+ (R01773, EC 1.1.1.3). Catalysed by homoserine dehydrogenase: H6H00_13855.
  L-Homoserine <=> L-Aspartate 4-semialdehyde. L-Homoserine + NADP+ <=> L-Aspartate 4-semialdehyde + NADPH + H+ (R01775, EC 1.1.1.3). Catalysed by homoserine dehydrogenase: H6H00_13855.
  L-Homoserine <=> O-Succinyl-L-homoserine. Succinyl-CoA + L-Homoserine <=> CoA + O-Succinyl-L-homoserine (R01777, EC 2.3.1.46). Catalysed by homoserine O-acetyltransferase/O-succinyltransferase: H6H00_02630, H6H00_16460.
  Links 3-Hydroxy-5,9,17-trioxo-4,5:9,10-disecoandrosta-1(10),2-dien-4-oate and 3-[(3aS,4S,7aS)-7a-Methyl-1,5-dioxo-octahydro-1H-inden-4-yl]propanoate. 3-Hydroxy-5,9,17-trioxo-4,5:9,10-disecoandrosta-1(10),2-dien-4-oate + H2O <=> 3-[(3aS,4S,7aS)-7a-Methyl-1,5-dioxo-octahydro-1H-inden-4-yl]propanoate + (2Z,4Z)-2-Hydroxyhexa-2,4-dienoate (R09883, EC 3.7.1.17). Catalysed by 4,5:9,10-diseco-3-hydroxy-5,9,17-trioxoandrosta-1(10),2-diene-4-oate hydrolase: H6H00_19080.
  (4R,7R)-4-Isopropenyl-7-methyl-2-oxo-oxepanone <=> (3R)-6-Hydroxy-3-isopropenyl-heptanoate. (4R,7R)-4-Isopropenyl-7-methyl-2-oxo-oxepanone + H2O <=> (3R)-6-Hydroxy-3-isopropenyl-heptanoate (R06390, EC 3.1.1.83). Catalysed by epsilon-lactone hydrolase: H6H00_18840, H6H00_19435, H6H00_19590.
  Cyclohexanone <=> epsilon-Caprolactone. Cyclohexanone + Oxygen + NADPH + H+ <=> epsilon-Caprolactone + NADP+ + H2O (R02231, EC 1.14.13.22). Catalysed by cyclohexanone monooxygenase: H6H00_18935, H6H00_19430.
  epsilon-Caprolactone <=> 6-Hydroxyhexanoic acid. epsilon-Caprolactone + H2O <=> 6-Hydroxyhexanoic acid (R03751, EC 3.1.1.83). Catalysed by epsilon-lactone hydrolase: H6H00_18840, H6H00_19435, H6H00_19590.
  4-Hydroxyphenylacetate <=> 3,4-Dihydroxyphenylacetate. 4-Hydroxyphenylacetate + Oxygen + NADH + H+ <=> 3,4-Dihydroxyphenylacetate + NAD+ + H2O (R02698, EC 1.14.14.9). Catalysed by 4-hydroxyphenylacetate 3-monooxygenase: H6H00_08535; anthranilate 3-monooxygenase (FAD) / 4-hydroxyphenylacetate 3-monooxygenase: hpaB (H6H00_18695).
  N-Succinyl-LL-2,6-diaminoheptanedioate <=> LL-2,6-Diaminoheptanedioate. N-Succinyl-LL-2,6-diaminoheptanedioate + H2O <=> Succinate + LL-2,6-Diaminoheptanedioate (R02734, EC 3.5.1.18). Catalysed by succinyl-diaminopimelate desuccinylase: H6H00_03575.
  LL-2,6-Diaminoheptanedioate <=> meso-2,6-Diaminoheptanedioate (R02735, EC 5.1.1.7). Catalysed by diaminopimelate epimerase: H6H00_17045.
  meso-2,6-Diaminoheptanedioate <=> L-Lysine. meso-2,6-Diaminoheptanedioate <=> L-Lysine + CO2 (R00451, EC 4.1.1.20). Catalysed by diaminopimelate decarboxylase: lysA (H6H00_13850).
  Oxamate + Carbamoyl phosphate <=> Oxalureate. Carbamoyl phosphate + Oxamate <=> Orthophosphate + Oxalureate (R02937, EC 2.1.3.5). Catalysed by oxamate carbamoyltransferase subunit AllF: H6H00_22270.
  L-Fuculose 1-phosphate <=> (S)-Lactaldehyde + Glycerone phosphate. L-Fuculose 1-phosphate <=> Glycerone phosphate + (S)-Lactaldehyde (R02262, EC 4.1.2.17). Catalysed by L-fuculose-phosphate aldolase: H6H00_01735.
  2-Hydroxycyclohexan-1-one <=> 1-Oxa-2-oxo-3-hydroxycycloheptane. NADPH + 2-Hydroxycyclohexan-1-one + H+ + Oxygen <=> NADP+ + 1-Oxa-2-oxo-3-hydroxycycloheptane + H2O (R06622, EC 1.14.13.22). Catalysed by cyclohexanone monooxygenase: H6H00_18935, H6H00_19430.
  2-Carboxy-2,5-dihydro-5-oxofuran-2-acetate <=> 3-Carboxy-cis,cis-muconate (R03307, EC 5.5.1.2). Catalysed by 3-carboxy-cis,cis-muconate cycloisomerase: H6H00_17585.
  2-Carboxy-2,5-dihydro-5-oxofuran-2-acetate <=> 2-Oxo-2,3-dihydrofuran-5-acetate. 2-Carboxy-2,5-dihydro-5-oxofuran-2-acetate <=> 2-Oxo-2,3-dihydrofuran-5-acetate + CO2 (R03470, EC 4.1.1.44). Catalysed by 4-carboxymuconolactone decarboxylase: H6H00_02375, H6H00_12685.
  D-Allose 6-phosphate <=> D-Allulose 6-phosphate (R09030, EC 5.3.1.6). Catalysed by ribose 5-phosphate isomerase B: H6H00_15335.
  3-Hydroxy-3-(4-methylpent-3-en-1-yl)glutaryl-CoA <=> 7-Methyl-3-oxo-6-octenoyl-CoA. 3-Hydroxy-3-(4-methylpent-3-en-1-yl)glutaryl-CoA <=> 7-Methyl-3-oxo-6-octenoyl-CoA + Acetate (R08090, EC 4.1.3.4). Catalysed by hydroxymethylglutaryl-CoA lyase: H6H00_08200, H6H00_13075.
  7-Methyl-3-oxo-6-octenoyl-CoA <=> 5-Methylhex-4-enoyl-CoA + Acetyl-CoA. 7-Methyl-3-oxo-6-octenoyl-CoA + CoA <=> 5-Methylhex-4-enoyl-CoA + Acetyl-CoA (R08091, EC 2.3.1.16). Catalysed by acetyl-CoA acyltransferase: H6H00_01960, H6H00_18875, H6H00_19560, H6H00_30690.
  (2E)-5-Methylhexa-2,4-dienoyl-CoA <=> 3-Hydroxy-5-methylhex-4-enoyl-CoA. (2E)-5-Methylhexa-2,4-dienoyl-CoA + H2O <=> 3-Hydroxy-5-methylhex-4-enoyl-CoA (R08093, EC 4.2.1.17). Catalysed by enoyl-CoA hydratase: H6H00_11735, H6H00_14235, H6H00_19090, H6H00_20220; 3-hydroxyacyl-CoA dehydrogenase / enoyl-CoA hydratase / 3-hydroxybutyryl-CoA epimerase: H6H00_05035.
  3-Hydroxy-5-methylhex-4-enoyl-CoA <=> 5-Methyl-3-oxo-4-hexenoyl-CoA. 3-Hydroxy-5-methylhex-4-enoyl-CoA + NAD+ <=> 5-Methyl-3-oxo-4-hexenoyl-CoA + NADH + H+ (R08094, EC 1.1.1.35). Catalysed by 3-hydroxyacyl-CoA dehydrogenase / enoyl-CoA hydratase / 3-hydroxybutyryl-CoA epimerase: H6H00_05035.
  5-Methyl-3-oxo-4-hexenoyl-CoA <=> 3-Methylcrotonyl-CoA. 5-Methyl-3-oxo-4-hexenoyl-CoA + CoA <=> 3-Methylcrotonyl-CoA + Acetyl-CoA (R08095, EC 2.3.1.16). Catalysed by acetyl-CoA acyltransferase: H6H00_01960, H6H00_18875, H6H00_19560, H6H00_30690.
  4-Hydroxyphenylglyoxylate <=> 4-Hydroxybenzaldehyde. 4-Hydroxyphenylglyoxylate <=> 4-Hydroxybenzaldehyde + CO2 (R02672, EC 4.1.1.7). Catalysed by benzoylformate decarboxylase: H6H00_27075.
  2-Chloromaleylacetate <=> 2-Maleylacetate. 2-Chloromaleylacetate + NADH <=> 2-Maleylacetate + NAD+ + Cl- (R05355, EC 1.3.1.32). Catalysed by maleylacetate reductase: H6H00_04975.
  O-Phospho-L-serine <=> 3-Phosphonooxypyruvate. O-Phospho-L-serine + 2-Oxoglutarate <=> 3-Phosphonooxypyruvate + L-Glutamate (R04173, EC 2.6.1.52). Catalysed by phosphoserine aminotransferase: H6H00_05260.
  2,3,4,5-Tetrahydrodipicolinate <=> (2S,4S)-4-Hydroxy-2,3,4,5-tetrahydrodipicolinate. 2,3,4,5-Tetrahydrodipicolinate + NAD+ + H2O <=> (2S,4S)-4-Hydroxy-2,3,4,5-tetrahydrodipicolinate + NADH + H+ (R04198, EC 1.17.1.8). Catalysed by 4-hydroxy-tetrahydrodipicolinate reductase: H6H00_16645.
  2,3,4,5-Tetrahydrodipicolinate <=> (2S,4S)-4-Hydroxy-2,3,4,5-tetrahydrodipicolinate. 2,3,4,5-Tetrahydrodipicolinate + NADP+ + H2O <=> (2S,4S)-4-Hydroxy-2,3,4,5-tetrahydrodipicolinate + NADPH + H+ (R04199, EC 1.17.1.8). Catalysed by 4-hydroxy-tetrahydrodipicolinate reductase: H6H00_16645.
  Protoanemonin <=> cis-Acetylacrylate. Protoanemonin + H2O <=> cis-Acetylacrylate (R05510, EC 3.1.1.45). Catalysed by carboxymethylenebutenolidase: H6H00_07305, H6H00_21540, H6H00_31315.
  2-Bromomaleylacetate <=> 2-Maleylacetate. 2-Bromomaleylacetate + NADH + H+ <=> 2-Maleylacetate + NAD+ + Bromide (R07781, EC 1.3.1.32). Catalysed by maleylacetate reductase: H6H00_04975.
  2,3,4,5-Tetrahydrodipicolinate <=> N-Succinyl-2-L-amino-6-oxoheptanedioate. Succinyl-CoA + 2,3,4,5-Tetrahydrodipicolinate + H2O <=> CoA + N-Succinyl-2-L-amino-6-oxoheptanedioate (R04365, EC 2.3.1.117). Catalysed by 2,3,4,5-tetrahydropyridine-2,6-dicarboxylate N-succinyltransferase: dapD (H6H00_03585).
  N-Succinyl-LL-2,6-diaminoheptanedioate <=> N-Succinyl-2-L-amino-6-oxoheptanedioate. N-Succinyl-LL-2,6-diaminoheptanedioate + 2-Oxoglutarate <=> N-Succinyl-2-L-amino-6-oxoheptanedioate + L-Glutamate (R04475, EC 2.6.1.17). Catalysed by acetylornithine/N-succinyldiaminopimelate aminotransferase: H6H00_25525; N-succinyldiaminopimelate aminotransferase: H6H00_08975.
  cis-4-Carboxymethylenebut-2-en-4-olide <=> 2-Maleylacetate. cis-4-Carboxymethylenebut-2-en-4-olide + H2O <=> 2-Maleylacetate (R03893, EC 3.1.1.45). Catalysed by carboxymethylenebutenolidase: H6H00_07305, H6H00_21540, H6H00_31315.
  3-Sulfocatechol <=> 2-Hydroxymuconate. 3-Sulfocatechol + Oxygen + H2O <=> 2-Hydroxymuconate + Sulfite (R07795, EC 1.13.11.2). Catalysed by catechol 2,3-dioxygenase: H6H00_18750, H6H00_29765, H6H00_29770.
  1,2-Dichloroethane <=> 2-Chloroethanol. 1,2-Dichloroethane + H2O <=> 2-Chloroethanol + Hydrochloric acid (R05284, EC 3.8.1.5). Catalysed by haloalkane dehalogenase: H6H00_12890.
  Chloroacetaldehyde <=> Chloroacetic acid. Chloroacetaldehyde + NAD+ + H2O <=> Chloroacetic acid + NADH + H+ (R05286, EC 1.2.1.3). Catalysed by aldehyde dehydrogenase (NAD+): H6H00_00680, H6H00_12865, H6H00_15225, H6H00_18350, H6H00_19275, H6H00_29260, H6H00_29470.
  Chloroacetic acid <=> Glycolate. Chloroacetic acid + H2O <=> Glycolate + Hydrochloric acid (R05287, EC 3.8.1.2, 3.8.1.3). Catalysed by 2-haloacid dehalogenase: H6H00_07980, H6H00_22800; haloacetate dehalogenase: H6H00_13345.
  trans-1,3-Dichloropropene <=> trans-3-Chloro-2-propene-1-ol. trans-1,3-Dichloropropene + H2O <=> trans-3-Chloro-2-propene-1-ol + Hydrochloric acid (R05367, EC 3.8.1.5). Catalysed by haloalkane dehalogenase: H6H00_12890.
  trans-3-Chloroallyl aldehyde <=> trans-3-Chloroacrylic acid. trans-3-Chloroallyl aldehyde + H2O <=> trans-3-Chloroacrylic acid + 2 H+ (R05237, EC 1.2.1.3). Catalysed by aldehyde dehydrogenase (NAD+): H6H00_00680, H6H00_12865, H6H00_15225, H6H00_18350, H6H00_19275, H6H00_29260, H6H00_29470.
  cis-1,3-Dichloropropene <=> cis-3-Chloro-2-propene-1-ol. cis-1,3-Dichloropropene + H2O <=> cis-3-Chloro-2-propene-1-ol + Hydrochloric acid (R05368, EC 3.8.1.5). Catalysed by haloalkane dehalogenase: H6H00_12890.
  cis-3-Chloroallyl aldehyde <=> cis-3-Chloroacrylic acid. cis-3-Chloroallyl aldehyde + H2O <=> cis-3-Chloroacrylic acid + 2 H+ (R05238, EC 1.2.1.3). Catalysed by aldehyde dehydrogenase (NAD+): H6H00_00680, H6H00_12865, H6H00_15225, H6H00_18350, H6H00_19275, H6H00_29260, H6H00_29470.
  1,3,4,6-Tetrachloro-1,4-cyclohexadiene <=> 2,4,5-Trichloro-2,5-cyclohexadiene-1-ol. 1,3,4,6-Tetrachloro-1,4-cyclohexadiene + H2O <=> 2,4,5-Trichloro-2,5-cyclohexadiene-1-ol + Hydrochloric acid (R05369, EC 3.8.1.5). Catalysed by haloalkane dehalogenase: H6H00_12890.
  2,4,5-Trichloro-2,5-cyclohexadiene-1-ol <=> 2,5-Dichloro-2,5-cyclohexadiene-1,4-diol. 2,4,5-Trichloro-2,5-cyclohexadiene-1-ol + H2O <=> 2,5-Dichloro-2,5-cyclohexadiene-1,4-diol + Hydrochloric acid (R05370, EC 3.8.1.5). Catalysed by haloalkane dehalogenase: H6H00_12890.
  2,4-Dichlorophenol <=> 3,5-Dichlorocatechol. 2,4-Dichlorophenol + Oxygen + NADPH + H+ <=> 3,5-Dichlorocatechol + NADP+ + H2O (R03997, EC 1.14.13.20). Catalysed by 2,4-dichlorophenol 6-monooxygenase: H6H00_04965, H6H00_25965.
  3-Vinylcatechol <=> 2-Hydroxy-6-oxoocta-2,4,7-trienoate. 3-Vinylcatechol + Oxygen <=> 2-Hydroxy-6-oxoocta-2,4,7-trienoate (R05404, EC 1.13.11.2). Catalysed by catechol 2,3-dioxygenase: H6H00_18750, H6H00_29765, H6H00_29770.
  2-Hydroxy-6-oxoocta-2,4,7-trienoate <=> 2-Hydroxy-2,4-pentadienoate + Acrylic acid. 2-Hydroxy-6-oxoocta-2,4,7-trienoate + H2O <=> 2-Hydroxy-2,4-pentadienoate + Acrylic acid (R05362, EC 3.7.1.9). Catalysed by 2-hydroxymuconate-semialdehyde hydrolase: H6H00_08540.
  Benzoylacetyl-CoA <=> Benzoyl-CoA. Benzoylacetyl-CoA + CoA <=> Benzoyl-CoA + Acetyl-CoA (R05506, EC 2.3.1.16). Catalysed by acetyl-CoA acyltransferase: H6H00_01960, H6H00_18875, H6H00_19560, H6H00_30690.
  3-(2,3-Dihydroxyphenyl)propanoate <=> 2-Hydroxy-6-oxonona-2,4-diene-1,9-dioate. 3-(2,3-Dihydroxyphenyl)propanoate + Oxygen <=> 2-Hydroxy-6-oxonona-2,4-diene-1,9-dioate (R04376, EC 1.13.11.16). Catalysed by 2,3-dihydroxyphenylpropionate 1,2-dioxygenase: H6H00_18710, H6H00_24660, H6H00_25985.
  3-(3-Hydroxyphenyl)propanoic acid <=> 3-(2,3-Dihydroxyphenyl)propanoate. 3-(3-Hydroxyphenyl)propanoic acid + Oxygen + NADH + H+ <=> 3-(2,3-Dihydroxyphenyl)propanoate + H2O + NAD+ (R06786, EC 1.14.13.127). Catalysed by 3-(3-hydroxy-phenyl)propionate hydroxylase: H6H00_20925, H6H00_24755.
  Phenylpropanoate <=> cis-3-(Carboxy-ethyl)-3,5-cyclo-hexadiene-1,2-diol. Phenylpropanoate + Oxygen + NADH + H+ <=> cis-3-(Carboxy-ethyl)-3,5-cyclo-hexadiene-1,2-diol + NAD+ (R06782, EC 1.14.12.19). Catalysed by 3-phenylpropionate/trans-cinnamate dioxygenase ferredoxin component: H6H00_10410, H6H00_30550.
  2-Hydroxy-6-oxo-octa-2,4-dienoate <=> 2-Hydroxy-2,4-pentadienoate + Propanoate. 2-Hydroxy-6-oxo-octa-2,4-dienoate + H2O <=> 2-Hydroxy-2,4-pentadienoate + Propanoate (R05366, EC 3.7.1.-). Catalysed by 2-hydroxy-6-oxo-octa-2,4-dienoate hydrolase: H6H00_18640.
  4-Chlorophenol <=> 4-Chlorocatechol. 4-Chlorophenol + Oxygen + NADPH + H+ <=> 4-Chlorocatechol + NADP+ + H2O (R05441, EC 1.14.13.20). Catalysed by 2,4-dichlorophenol 6-monooxygenase: H6H00_04965, H6H00_25965.
  4-Chlorocatechol <=> 5-Chloro-2-hydroxymuconic semialdehyde. 4-Chlorocatechol + Oxygen <=> 5-Chloro-2-hydroxymuconic semialdehyde (R05406, EC 1.13.11.2). Catalysed by catechol 2,3-dioxygenase: H6H00_18750, H6H00_29765, H6H00_29770.
  cis-2-Chloro-4-carboxymethylenebut-2-en-1,4-olide <=> 2-Chloromaleylacetate. cis-2-Chloro-4-carboxymethylenebut-2-en-1,4-olide + H2O <=> 2-Chloromaleylacetate (R05511, EC 3.1.1.45). Catalysed by carboxymethylenebutenolidase: H6H00_07305, H6H00_21540, H6H00_31315.
  trans-4-Carboxymethylenebut-2-en-4-olide <=> 2-Maleylacetate. trans-4-Carboxymethylenebut-2-en-4-olide + H2O <=> 2-Maleylacetate (R06838, EC 3.1.1.45). Catalysed by carboxymethylenebutenolidase: H6H00_07305, H6H00_21540, H6H00_31315.
  Urea-1-carboxylate <=> CO2. Urea-1-carboxylate + H2O <=> 2 CO2 + 2 Ammonia (R00005, EC 3.5.1.54). Catalysed by allophanate hydrolase: atzF (H6H00_02865).
  Biuret <=> Urea-1-carboxylate. Biuret + H2O <=> Urea-1-carboxylate + Ammonia (R05563, EC 3.5.1.84). Catalysed by biuret amidohydrolase: H6H00_02870.
  (3Z)-4-(2-Carboxyphenyl)-2-oxobut-3-enoate <=> 2-Carboxybenzaldehyde. (3Z)-4-(2-Carboxyphenyl)-2-oxobut-3-enoate + H2O <=> 2-Carboxybenzaldehyde + Pyruvate (R07713, EC 4.1.2.34). Catalysed by 4-(2-carboxyphenyl)-2-oxobut-3-enoate aldolase: H6H00_18660.
  (4S,7R)-4-Isopropenyl-7-methyl-2-oxo-oxepanone <=> (3S)-6-Hydroxy-3-isopropenyl-heptanoate. (4S,7R)-4-Isopropenyl-7-methyl-2-oxo-oxepanone + H2O <=> (3S)-6-Hydroxy-3-isopropenyl-heptanoate (R06392, EC 3.1.1.83). Catalysed by epsilon-lactone hydrolase: H6H00_18840, H6H00_19435, H6H00_19590.
  (R)-Limonene <=> Limonene-1,2-epoxide. (R)-Limonene + NADH + Oxygen + H+ <=> Limonene-1,2-epoxide + NAD+ + H2O (R06398, EC 1.14.13.107). Catalysed by limonene 1,2-monooxygenase: H6H00_08485, H6H00_21510, H6H00_29285, H6H00_30390.
  2,5-Dichloro-carboxymethylenebut-2-en-4-olide <=> 2,5-Dichloro-4-oxohex-2-enedioate. 2,5-Dichloro-carboxymethylenebut-2-en-4-olide + H2O <=> 2,5-Dichloro-4-oxohex-2-enedioate (R06835, EC 3.1.1.45). Catalysed by carboxymethylenebutenolidase: H6H00_07305, H6H00_21540, H6H00_31315.
  2,5-Dichloro-4-oxohex-2-enedioate <=> 2-Chloro-3-oxoadipate. 2,5-Dichloro-4-oxohex-2-enedioate + 2 NADH + 2 H+ <=> 2-Chloro-3-oxoadipate + Hydrochloric acid + 2 NAD+ (R06848, EC 1.3.1.32). Catalysed by maleylacetate reductase: H6H00_04975.
  4'-Hydroxyacetophenone <=> 4-Hydroxyphenyl acetate. 4'-Hydroxyacetophenone + NADPH + H+ + Oxygen <=> 4-Hydroxyphenyl acetate + NADP+ + H2O (R06892, EC 1.14.13.84). Catalysed by 4-hydroxyacetophenone monooxygenase: H6H00_16815, H6H00_19165.
  Phenylacetonitrile <=> 2-Phenylacetamide. Phenylacetonitrile + H2O <=> 2-Phenylacetamide (R07854, EC 4.2.1.84). Catalysed by nitrile hydratase subunit alpha: nthA, H6H00_04905; nitrile hydratase subunit beta: nthB.
  2-Phenylacetamide <=> Phenylacetic acid. 2-Phenylacetamide + H2O <=> Phenylacetic acid + Ammonia (R02540, EC 3.5.1.4). Catalysed by amidase: H6H00_02265, H6H00_02610, H6H00_07480, H6H00_08215, H6H00_15170, amiE.
  alpha-Oxo-benzeneacetic acid <=> Benzaldehyde. alpha-Oxo-benzeneacetic acid <=> Benzaldehyde + CO2 (R01764, EC 4.1.1.7). Catalysed by benzoylformate decarboxylase: H6H00_27075.
  beta-1,2,3,4,5,6-Hexachlorocyclohexane <=> beta-2,3,4,5,6-Pentachlorocyclohexanol. beta-1,2,3,4,5,6-Hexachlorocyclohexane + H2O <=> beta-2,3,4,5,6-Pentachlorocyclohexanol + Hydrochloric acid (R07669, EC 3.8.1.5). Catalysed by haloalkane dehalogenase: H6H00_12890.
  beta-2,3,4,5,6-Pentachlorocyclohexanol <=> beta-2,3,5,6-Tetrachloro-1,4-cyclohexanediol. beta-2,3,4,5,6-Pentachlorocyclohexanol + H2O <=> beta-2,3,5,6-Tetrachloro-1,4-cyclohexanediol + Hydrochloric acid (R07670, EC 3.8.1.5). Catalysed by haloalkane dehalogenase: H6H00_12890.
  Bromoxynil <=> 3,5-Dibromo-4-hydroxybenzamide. Bromoxynil + H2O <=> 3,5-Dibromo-4-hydroxybenzamide (R07780, EC 4.2.1.84). Catalysed by nitrile hydratase subunit alpha: nthA, H6H00_04905; nitrile hydratase subunit beta: nthB.
  Thiobenzamide <=> Thiobenzamide S-oxide. Thiobenzamide + Oxygen + NADPH + H+ <=> Thiobenzamide S-oxide + NADP+ + H2O (R07836, EC 1.14.13.-). Catalysed by monooxygenase: H6H00_00170.
  Thiobenzamide S-oxide <=> Thiobenzamide S,S-dioxide. Thiobenzamide S-oxide + NADPH + H+ + Oxygen <=> Thiobenzamide S,S-dioxide + NADP+ + H2O (R07837, EC 1.14.13.-). Catalysed by monooxygenase: H6H00_00170.
  Benzonitrile <=> Benzamide. Benzonitrile + H2O <=> Benzamide (R05596, EC 4.2.1.84). Catalysed by nitrile hydratase subunit alpha: nthA, H6H00_04905; nitrile hydratase subunit beta: nthB.
  Benzamide <=> Benzoate. Benzamide + H2O <=> Benzoate + Ammonia (R05590, EC 3.5.1.4). Catalysed by amidase: H6H00_02265, H6H00_02610, H6H00_07480, H6H00_08215, H6H00_15170, amiE.
  Trinitrotoluene <=> 4-Hydroxylamino-2,6-dinitrotoluene. Trinitrotoluene + 2 NADPH + 2 H+ <=> 4-Hydroxylamino-2,6-dinitrotoluene + 2 NADP+ + H2O (R08014, EC 1.-.-.-). Catalysed by N-ethylmaleimide reductase: H6H00_11545.
  Trinitrotoluene <=> 4-Hydroxylamino-2,6-dinitrotoluene. Trinitrotoluene + 2 NADH + 2 H+ <=> 4-Hydroxylamino-2,6-dinitrotoluene + 2 NAD+ + H2O (R08017, EC 1.-.-.-). Catalysed by N-ethylmaleimide reductase: H6H00_11545.
  Trinitrotoluene <=> 2-Hydroxylamino-4,6-dinitrotoluene. Trinitrotoluene + 2 NADH + 2 H+ <=> 2-Hydroxylamino-4,6-dinitrotoluene + 2 NAD+ + H2O (R08042, EC 1.-.-.-). Catalysed by N-ethylmaleimide reductase: H6H00_11545.
  Links (R)-(+)-Citronellal and Citronellate. (R)-(+)-Citronellal + NAD+ + H2O <=> Citronellate + NADH + H+ (R08087, EC 1.2.1.-). Catalysed by citronellol/citronellal dehydrogenase: H6H00_06485.
  Links (S)-(-)-Citronellal and Citronellate. (S)-(-)-Citronellal + NAD+ + H2O <=> Citronellate + NADH + H+ (R08096, EC 1.2.1.-). Catalysed by citronellol/citronellal dehydrogenase: H6H00_06485.
  5-Fluoromuconolactone <=> 2-Maleylacetate. 5-Fluoromuconolactone + H2O <=> 2-Maleylacetate + Hydrofluoric acid (R08120, EC 3.1.1.45). Catalysed by carboxymethylenebutenolidase: H6H00_07305, H6H00_21540, H6H00_31315.
  4-Fluoromuconolactone <=> 2-Maleylacetate. 4-Fluoromuconolactone + H2O <=> 2-Maleylacetate + Hydrofluoric acid (R08121, EC 3.1.1.45). Catalysed by carboxymethylenebutenolidase: H6H00_07305, H6H00_21540, H6H00_31315.
  2,3,5-Trichlorodienelactone <=> 2,3,5-Trichloromaleylacetate. 2,3,5-Trichlorodienelactone + H2O <=> 2,3,5-Trichloromaleylacetate (R09136, EC 3.1.1.45). Catalysed by carboxymethylenebutenolidase: H6H00_07305, H6H00_21540, H6H00_31315.
  2,3,5-Trichloromaleylacetate <=> 2,4-Dichloro-3-oxoadipate. 2,3,5-Trichloromaleylacetate + 2 NADH + 2 H+ <=> 2,4-Dichloro-3-oxoadipate + 2 NAD+ + Hydrochloric acid (R09137, EC 1.3.1.32). Catalysed by maleylacetate reductase: H6H00_04975.
  2,3,5-Trichloromaleylacetate <=> 2,4-Dichloro-3-oxoadipate. 2,3,5-Trichloromaleylacetate + 2 NADPH + 2 H+ <=> 2,4-Dichloro-3-oxoadipate + 2 NADP+ + Hydrochloric acid (R09138, EC 1.3.1.32). Catalysed by maleylacetate reductase: H6H00_04975.
  3-Chloro-2-methyldienelactone <=> 3-Chloro-2-methylmaleylacetate. 3-Chloro-2-methyldienelactone + H2O <=> 3-Chloro-2-methylmaleylacetate (R09220, EC 3.1.1.45). Catalysed by carboxymethylenebutenolidase: H6H00_07305, H6H00_21540, H6H00_31315.
  2-Chloro-5-methyl-cis-dienelactone <=> 2-Chloro-5-methylmaleylacetate. 2-Chloro-5-methyl-cis-dienelactone + H2O <=> 2-Chloro-5-methylmaleylacetate (R09222, EC 3.1.1.45). Catalysed by carboxymethylenebutenolidase: H6H00_07305, H6H00_21540, H6H00_31315.
  2-Chloro-5-methylmaleylacetate <=> 5-Methylmaleylacetate. 2-Chloro-5-methylmaleylacetate + NADH + H+ <=> 5-Methylmaleylacetate + NAD+ + Hydrochloric acid (R09223, EC 1.3.1.32). Catalysed by maleylacetate reductase: H6H00_04975.
  5-Methylmaleylacetate <=> 2-Methyl-3-oxoadipate. 5-Methylmaleylacetate + NADH + H+ <=> 2-Methyl-3-oxoadipate + NAD+ (R09224, EC 1.3.1.32). Catalysed by maleylacetate reductase: H6H00_04975.
  5,5'-Dehydrodivanillate <=> 2,2',3-Trihydroxy-3'-methoxy-5,5'-dicarboxybiphenyl. 5,5'-Dehydrodivanillate + Oxygen + NADPH + H+ <=> 2,2',3-Trihydroxy-3'-methoxy-5,5'-dicarboxybiphenyl + NADP+ + H2O + Formaldehyde (R09275). Catalysed by 5,5'-dehydrodivanillate O-demethylase oxygenase subunit: H6H00_29825, H6H00_29845.
  (S)-Limonene <=> (4S)-Limonene-1,2-epoxide. (S)-Limonene + NADH + H+ + Oxygen <=> (4S)-Limonene-1,2-epoxide + NAD+ + H2O (R09385, EC 1.14.13.107). Catalysed by limonene 1,2-monooxygenase: H6H00_08485, H6H00_21510, H6H00_29285, H6H00_30390.
  (S)-Limonene <=> (4S)-Limonene-1,2-epoxide. (S)-Limonene + NADPH + Oxygen + H+ <=> (4S)-Limonene-1,2-epoxide + NADP+ + H2O (R09389, EC 1.14.13.107). Catalysed by limonene 1,2-monooxygenase: H6H00_08485, H6H00_21510, H6H00_29285, H6H00_30390.
  (R)-Limonene <=> Limonene-1,2-epoxide. (R)-Limonene + NADPH + Oxygen + H+ <=> Limonene-1,2-epoxide + NADP+ + H2O (R09393, EC 1.14.13.107). Catalysed by limonene 1,2-monooxygenase: H6H00_08485, H6H00_21510, H6H00_29285, H6H00_30390.
  Methanesulfonic acid <=> Sulfite. Methanesulfonic acid + NADH + H+ + Oxygen <=> Formaldehyde + NAD+ + Sulfite + H2O (R09513, EC 1.14.13.111). Catalysed by toluene monooxygenase system ferredoxin subunit: H6H00_07155.
  1D-chiro-Inositol <=> 1-Keto-D-chiro-inositol. 1D-chiro-Inositol + NAD+ <=> 1-Keto-D-chiro-inositol + NADH + H+ (R09951, EC 1.1.1.369). Catalysed by myo-inositol 2-dehydrogenase / D-chiro-inositol 1-dehydrogenase: H6H00_24165, H6H00_24205.
  Links beta-Citronellol and (R)-(+)-Citronellal. beta-Citronellol + NAD+ <=> (R)-(+)-Citronellal + NADH + H+ (R10125, EC 1.1.1.-). Catalysed by citronellol/citronellal dehydrogenase: H6H00_06485.
  Links (-)-Citronellol and (S)-(-)-Citronellal. (-)-Citronellol + NAD+ <=> (S)-(-)-Citronellal + NADH + H+ (R10126, EC 1.1.1.-). Catalysed by citronellol/citronellal dehydrogenase: H6H00_06485.
  Methanesulfonic acid <=> Sulfite. Methanesulfonic acid + Reduced FMN + Oxygen <=> FMN + Sulfite + H2O + Formaldehyde (R10206, EC 1.14.14.34, 1.14.14.5). Catalysed by alkanesulfonate monooxygenase: H6H00_16125.
  2-Furoate <=> 2-Furoyl-CoA. ATP + 2-Furoate + CoA <=> AMP + Diphosphate + 2-Furoyl-CoA (R02986, EC 6.2.1.31). Catalysed by 2-furoate---CoA ligase: H6H00_24335.
  2-Furoyl-CoA <=> S-(5-Hydroxy-2-furoyl)-CoA. 2-Furoyl-CoA + Acceptor + H2O <=> S-(5-Hydroxy-2-furoyl)-CoA + Reduced acceptor (R02987, EC 1.3.99.8). Catalysed by 2-furoyl-CoA dehydrogenase large subunit: H6H00_24330; 2-furoyl-CoA dehydrogenase FAD binding subunit: H6H00_04690, H6H00_24320; 2-furoyl-CoA dehydrogenase 2Fe-2S iron sulfur subunit: H6H00_04685.
  2-Oxoglutaryl-CoA <=> 2-Oxoglutarate. 2-Oxoglutaryl-CoA + H2O <=> 2-Oxoglutarate + CoA (R10210). Catalysed by 2-oxoglutaroyl-CoA hydrolase: H6H00_24325.
  3,24-Dioxocholest-4-en-26-oyl-CoA <=> 3-Oxochol-4-en-24-oyl-CoA. 3,24-Dioxocholest-4-en-26-oyl-CoA + CoA <=> 3-Oxochol-4-en-24-oyl-CoA + Propanoyl-CoA (R13467, EC 2.3.1.16). Catalysed by acetyl-CoA acyltransferase: H6H00_01960, H6H00_18875, H6H00_19560, H6H00_30690.
  3,22-Dioxochol-4-en-24-oyl-CoA <=> 3-Oxopregnene-20-carboxyl-CoA. 3,22-Dioxochol-4-en-24-oyl-CoA + CoA <=> 3-Oxopregnene-20-carboxyl-CoA + Acetyl-CoA (R13471, EC 2.3.1.16). Catalysed by acetyl-CoA acyltransferase: H6H00_01960, H6H00_18875, H6H00_19560, H6H00_30690.
  3-[(3aS,4S,5R,7aS)-5-Hydroxy-7a-methyl-1-oxooctahydro-1H-inden-4-yl]-3-oxopropanoyl-CoA <=> (3aS,4S,5R,7aS)-5-Hydroxy-7a-methyl-1-oxooctahydro-1H-indene-4-carboxyl-CoA + Acetyl-CoA. 3-[(3aS,4S,5R,7aS)-5-Hydroxy-7a-methyl-1-oxooctahydro-1H-inden-4-yl]-3-oxopropanoyl-CoA + CoA <=> (3aS,4S,5R,7aS)-5-Hydroxy-7a-methyl-1-oxooctahydro-1H-indene-4-carboxyl-CoA + Acetyl-CoA (R13479, EC 2.3.1.16). Catalysed by acetyl-CoA acyltransferase: H6H00_01960, H6H00_18875, H6H00_19560, H6H00_30690.
  9-Carboxy-6-methyl-3,7-dioxononanoyl-CoA <=> 7-Carboxy-4-methyl-5-oxoheptanoyl-CoA. 9-Carboxy-6-methyl-3,7-dioxononanoyl-CoA + CoA <=> 7-Carboxy-4-methyl-5-oxoheptanoyl-CoA + Acetyl-CoA (R13483, EC 2.3.1.16). Catalysed by acetyl-CoA acyltransferase: H6H00_01960, H6H00_18875, H6H00_19560, H6H00_30690.
  Guanidine <=> Carboxyguanidine. ATP + Guanidine + HCO3- <=> ADP + Orthophosphate + Carboxyguanidine (R13626, EC 6.3.4.26). Catalysed by urea/guanidine carboxylase: H6H00_07140, H6H00_29570.

Other genes on the map
  sfnG (H6H00_01945): dimethyl sulfone monooxygenase SfnG [K17228; EC 1.14.14.35]

Modules complete in this genome
  Ectoine biosynthesis, aspartate => ectoine (M00033)
  Pentose phosphate pathway (Pentose phosphate cycle) (M00004)
  Pentose phosphate pathway, oxidative phase, glucose-6P => ribulose-5P (M00006)
  Pentose phosphate pathway, non-oxidative phase, fructose-6P => ribose-5P (M00007)
  Trans-cinnamate degradation, trans-cinnamate => acetyl-CoA (M00545)
  Catechol meta-cleavage, catechol => acetyl-CoA / 4-methylcatechol => propanoyl-CoA (M00569)
